Organism: Bos taurus
Category: Metabolite Pathway / Metabolic
Propagated by homology from SMP0022024

## Description
A triglyceride (TG, triacylglycerol, TAG, or triacylglyceride) is an ester derived from glycerol and three fatty acids. Triglycerides are the main constituents of body fat in humans and other animals, as well as vegetable fat. They are also present in the blood to enable the bidirectional transference of adipose fat and blood glucose from the liver, and are a major component of human skin oils. (Wikipedia) De novo biosynthesis of triglycerides is also known as the phosphatidic acid pathway, and it is mainly associated with the liver and adipose tissue. All membrane-localized enzymes are coloured dark green in the image. First, dihydroxyacetone phosphate (or glycerone phosphate) from glycolysis is used by the cytosolic enzyme glycerol-3-phosphate dehydrogenase [NAD(+)] to synthesize sn-glycerol 3-phosphate. Second, the mitochondrial outer membrane enzyme glycerol-3-phosphate acyltransferase esterifies an acyl-group to the sn-1 position of sn-glycerol 3-phosphate to form 1-acyl-sn-glycerol 3-phosphate (lysophosphatidic acid or LPA). The next three steps are localized to the endoplasmic reticulum membrane. The enzyme 1-acyl-sn-glycerol-3-phosphate acyltransferase converts LPA into phosphatidic acid (1,2-diacyl-sn-glycerol 3-phosphate) by esterifying an acyl-group to the sn-2 position of the glycerol backbone. Next, magnesium-dependent phosphatidate phosphatase catalyzes the conversion of phosphatidic acid into diacylglycerol. Last, the enzyme diacylglycerol O-acyltransferase synthesizes triacylglycerol from diacylglycerol and a fatty acyl-CoA.

## Reactions among these elements
1. Dihydroxyacetone phosphate + NADH => Glycerol 3-phosphate + NAD; enzyme: Glycerol-3-phosphate dehydrogenase [NAD(+)], cytoplasmic (GPD1)
2. cis-Vaccenoyl-CoA + Glycerol 3-phosphate => Coenzyme A + LysoPA(18:1(11Z)/0:0); enzyme: Glycerol-3-phosphate acyltransferase (GNPAT), glycerol-3-phosphate acyltransferase
3. LysoPA(18:1(11Z)/0:0) + Osbondoyl-CoA => Coenzyme A + PA(18:1(11Z)/22:5(4Z,7Z,10Z,13Z,16Z)); enzyme: 1-Acyl-sn-glycerol-3-phosphate acyltransferase (AGPAT1)
4. PA(18:1(11Z)/22:5(4Z,7Z,10Z,13Z,16Z)) + Water => DG(18:1(11Z)/22:5(4Z,7Z,10Z,13Z,16Z)/0:0) + Phosphate; enzyme: Phosphatidate phosphatase
5. DG(18:1(11Z)/22:5(4Z,7Z,10Z,13Z,16Z)/0:0) + Stearidonoyl-CoA => TG(18:1(11Z)/22:5(4Z,7Z,10Z,13Z,16Z)/18:4(6Z,9Z,12Z,15Z)) + Coenzyme A; enzyme: Diacylglycerol O-acyltransferase

## Proteins
Glycerol-3-phosphate dehydrogenase [NAD(+)], cytoplasmic (GPD1, Q5EA88)

## Metabolites
cis-Vaccenoyl-CoA; Coenzyme A; DG(18:1(11Z)/22:5(4Z,7Z,10Z,13Z,16Z)/0:0); Dihydroxyacetone phosphate; Glycerol 3-phosphate; Hydrogen Ion; LysoPA(18:1(11Z)/0:0); NAD; NADH; Osbondoyl-CoA; PA(18:1(11Z)/22:5(4Z,7Z,10Z,13Z,16Z)); Phosphate; Stearidonoyl-CoA; TG(18:1(11Z)/22:5(4Z,7Z,10Z,13Z,16Z)/18:4(6Z,9Z,12Z,15Z)); Water

## References
PMID 16305752, PMID 16276094, PMID 11860120, PMID 19393038, PMID 11827942, PMID 12077321

Pathway: De Novo Triacylglycerol Biosynthesis TG(18:1(11Z)/22:5(4Z,7Z,10Z,13Z,16Z)/18:4(6Z,9Z,12Z,15Z)) (SMP0154916)